One subsystem of MAG9 (Sahak212/metabolic_models), a genome-scale metabolic model of an organism or community that the file does not name: 5 reactions and 5 genes.

reaction | equation | compartment | EC | gene rule | PMID
5-phosphoribosylamine:diphosphate phospho-alpha-D-ribosyltransferase (glutamate-amidating) | H2O + L-Glutamine + PRPP => PPi + H+ + L-Glutamate + 5-Phosphoribosylamine | cytosol | 2.4.2.14 | contig_201_pilon_pilon_288925_290217 | -
5-Phospho-D-ribosylamine:glycine ligase (ADP-forming) | ATP + Glycine + 5-Phosphoribosylamine => Phosphate + H+ + ADP + GAR | cytosol | 6.3.4.13, 6.3.1.3 | contig_201_pilon_pilon_293843_295105 | -
10-Formyltetrahydrofolate:5'-phosphoribosylglycinamide formyltransferase | 10-Formyltetrahydrofolate + GAR <=> H+ + Tetrahydrofolate + N-Formyl-GAR | cytosol | 2.1.2.2 | - | -
5'-Phosphoribosylformylglycinamide:L-glutamine amido-ligase (ADP-forming) | H2O + ATP + L-Glutamine + N-Formyl-GAR => Phosphate + H+ + ADP + L-Glutamate + 5'-Phosphoribosylformylglycinamidine | cytosol | 6.3.5.3 | contig_201_pilon_pilon_286706_288886 and contig_201_pilon_pilon_285994_286671 | -
2-(Formamido)-N1-(5-phosphoribosyl)acetamidine cyclo-ligase (ADP-forming) | ATP + 5'-Phosphoribosylformylglycinamidine => Phosphate + H+ + ADP + AIR | cytosol | 6.3.3.1 | contig_201_pilon_pilon_290331_291341 | -

Genes: contig_201_pilon_pilon_288925_290217, contig_201_pilon_pilon_293843_295105, contig_201_pilon_pilon_290331_291341, contig_201_pilon_pilon_286706_288886, contig_201_pilon_pilon_285994_286671

Subsystem: 5-aminoimidazole ribonucleotide biosynthesis I